bin49.mdl (vicru93/Community-scale-metabolic-modelling-in-AD): Cysteine and methionine metabolism
Organism: an organism or community that the file does not name
6 reactions and 4 genes.
The model file names no subsystems; reactions are grouped by the subsystem or pathway that their identifiers have in BiGG, VMH, KEGG or MetaCyc, so a group may be only a fragment of its pathway.

- Acetyl-CoA + L-Serine → CoA + O-Acetyl-L-serine in the cytosol. acetyl-CoA:L-serine O-acetyltransferase (EC 2.3.1.30), encoded by bin49.fa_assembly.RAST.CDS.50 and bin49.fa_assembly.RAST.CDS.50_mRNA.
- H2O + ATP + L-Methionine → Phosphate + PPi + S-Adenosyl-L-methionine + H+ in the cytosol. ATP:L-methionine S-adenosyltransferase (EC 2.5.1.6), encoded by bin49.fa_assembly.RAST.CDS.796_mRNA and bin49.fa_assembly.RAST.CDS.796.
- S-Adenosyl-L-methionine + H+ → CO2 + S-Adenosylmethioninamine in the cytosol. S-adenosyl-L-methionine carboxy-lyase [(5-deoxy-5-adenosyl)(3-aminopropyl)methylsulfonium-forming] (EC 4.1.1.50), no gene assigned.
- S-Adenosylmethioninamine + Putrescine → H+ + 5-Methylthioadenosine + Spermidine in the cytosol. S-Adenosylmethioninamine:putrescine 3-aminopropyltransferase (EC 2.5.1.16), no gene assigned.
- 5-Methylthioadenosine + H2O → Adenine + 5-Methylthio-D-ribose in the cytosol. Methylthioadenosine methylthioribohydrolase (EC 3.2.2.16, 3.2.2.9), no gene assigned.
- H2O + S-Adenosyl-homocysteine → Homocysteine + Adenosine in the cytosol. S-Adenosyl-L-homocysteine hydrolase (EC 3.3.1.1), no gene assigned.